Cardiolipin Biosynthesis CL(10:0/15:0/20:1(13Z)/23:1(11Z)) (PW004872)

Organism: Saccharomyces cerevisiae S288C
Source: YMDB

Reactions of these enzymes among the pathway's metabolites
1. PA(10:0/15:0) + Hydrogen Ion + Cytidine triphosphate => Pyrophosphate + CDP-DG(10:0/15:0); enzyme: Phosphatidate cytidylyltransferase (CDS1), Phosphatidate cytidylyltransferase, mitochondrial (TAM41)
2. CDP-DG(10:0/15:0) + Glycerol 3-phosphate => PGP(16:0/16:0) + Hydrogen Ion + Cytidine monophosphate; enzyme: CDP-diacylglycerol--glycerol-3-phosphate 3-phosphatidyltransferase (PGS1)
3. PGP(16:0/16:0) + water => phosphate + PG(16:0/16:0); enzyme: Phosphatidylglycerophosphatase GEP4, mitochondrial (GEP4)
4. PG(16:0/16:0) + CDP-DG(20:1(13Z)/23:1(11Z)) => Cytidine monophosphate + Hydrogen Ion + CL(10:0/15:0/20:1(13Z)/23:1(11Z)); enzyme: Cardiolipin synthase (CRD1)
5. CL(10:0/15:0/20:1(13Z)/23:1(11Z)) => 1-MLCL(0:0/10:0/15:0/20:1(13Z)); enzyme: Cld1p (N1P9W4)
6. 2-MLCL(16:0/16:0/16:0/0:0) => CL(10:0/15:0/20:1(13Z)/23:1(11Z)); enzyme: Taz1p (N1NWI7)

Proteins
Probable 1-acyl-sn-glycerol-3-phosphate acyltransferase (SLC1, YDL052C, P33333); Glycerol-3-phosphate O-acyltransferase 1 (GPT1, YBL011W, P32784); Glycerol-3-phosphate O-acyltransferase 2 (GPT2, YKR067W, P36148); Lysophospholipid acyltransferase (ALE1, YOR175C, Q08548); CDP-diacylglycerol--glycerol-3-phosphate 3-phosphatidyltransferase (PGS1, YCL004W, P25578); Phosphatidate cytidylyltransferase (CDS1, YBR029C, P38221); Cardiolipin synthase (CRD1, YDL142C, Q07560); Lipase 5 (TGL5, YOR081C, Q12043); Lipase 4 (TGL4, YKR089C, P36165); Phosphatidylglycerophosphatase GEP4, mitochondrial (GEP4, YHR100C, P38812); Taz1p (N1NWI7); Cld1p (N1P9W4); Mitochondrial distribution and morphology protein 35 (MDM35, YKL053C-A, O60200); Mitochondrial distribution and morphology protein 10 (MDM10, YAL010C, P18409); Maintenance of mitochondrial morphology protein 1 (MMM1, YLL006W, P41800); Mitochondrial distribution and morphology protein 34 (MDM34, YGL219C, P53083); Phosphatidate cytidylyltransferase, mitochondrial (TAM41, YGR046W, P53230); Protein UPS1, mitochondrial (UPS1, YLR193C, Q05776); Lysophosphatidic acid:oleoyl-CoA acyltransferase 1 (LOA1, YPR139C, Q06508); Mitochondrial distribution and morphology protein 12 (MDM12, YOL009C, Q92328)

Metabolites
Coenzyme A; Glycerol 3-phosphate; Pyrophosphate; LPA(16:0/0:0); Cytidine triphosphate; Palmityl-CoA; Dihydroxyacetone phosphate; Cytidine monophosphate; NADPH; NADP; hexadec-2-enoyl-CoA; palmitoyl-CoA; hydron; water; phosphate; PA(16:0/16:1(9Z)); CL(10:0/15:0/20:1(13Z)/23:1(11Z)); 1-MLCL(0:0/10:0/15:0/20:1(13Z)); 2-MLCL(16:0/16:0/16:0/0:0); CDP-DG(10:0/15:0); CDP-DG(20:1(13Z)/23:1(11Z)); PA(10:0/15:0); PGP(16:0/16:0); PG(16:0/16:0); Glycerone phosphate